KBase model GCF_000024985.1: Reactions with no subsystem (part 2 of 2)
Organism: Sphaerobacter thermophilus DSM 20745
212 reactions and 210 genes.

- NADPH + H+ + 14-methyl-3-oxo-hexa-decanoyl-ACP ⇌ NADP + 14-methyl-3-hydroxy-hexa-decanoyl-ACP in the cytosol. 14-methyl-3-oxo-hexa-decanoyl-ACP:NADP+ oxidoreductase (EC 1.1.1.0), encoded by STHE_RS14330 and STHE_RS01935 and STHE_RS14350 and STHE_RS01840 and STHE_RS14340 and STHE_RS00990 and STHE_RS17170 and STHE_RS14345 and STHE_RS14490 and STHE_RS03055 and STHE_RS14335 and STHE_RS01415 and STHE_RS14245 and STHE_RS16865.
- 14-methyl-3-hydroxy-hexa-decanoyl-ACP → H2O + 14-methyl-trans-hexa-dec-2-enoyl-ACP in the cytosol. 14-methyl-3-hydroxy-hexa-decanoyl-ACP hydro-lyase (EC 4.2.1.0), no gene assigned.
- NADH + H+ + 14-methyl-trans-hexa-dec-2-enoyl-ACP → NAD + 14-methyl-hexa-decanoyl-ACP in the cytosol. 14-methyl-trans-hexa-dec-2-enoyl-ACP:NAD+ oxidoreductase (A-specific) (EC 1.3.1.0), encoded by STHE_RS04985.
- 24 UDP-N-acetylglucosamine + Anteisoheptadecanoyllipoteichoic acid (n=24), linked, unsubstituted ⇌ 24 UDP + Anteisoheptadecanoyllipoteichoic acid (n=24), linked, N-acetyl-D-glucosamine in the cytosol. anteisoheptadecanoyl-lipoteichoic acid synthesis (n=24), linked, N-acetylglucosamine substituted (EC 2.7.8.-), encoded by STHE_RS06455.
- Citrate ⇌ Isocitrate in the cytosol. citrate hydroxymutase (EC 4.2.1.3), encoded by STHE_RS13895.
- → DNA replication in the cytosol. DNA replication, encoded by STHE_RS08715 and STHE_RS00400 and STHE_RS08085 and STHE_RS01535 and STHE_RS01480 and STHE_RS06095 and STHE_RS01880 and STHE_RS05860 and STHE_RS00005 and STHE_RS01925 and STHE_RS06550 and STHE_RS04715 and STHE_RS11275 and STHE_RS02035 and STHE_RS09750 and STHE_RS01250 and STHE_RS03260 and STHE_RS06610 and STHE_RS01930 and STHE_RS10540 and STHE_RS12910 and STHE_RS03845 and STHE_RS07325 and STHE_RS14200 and STHE_RS00410.
- H2O + gly-asp-L ⇌ Glycine + L-Aspartate in the cytosol. aminopeptidase (EC 3.4.13.18), encoded by (STHE_RS05300 and STHE_RS13210) or (STHE_RS13970 and STHE_RS02600 and STHE_RS02370 and STHE_RS03960).
- H2O + Gly-Phe ⇌ Glycine + L-Phenylalanine in the cytosol. Gly-Phe aminopeptidase (EC 3.4.11.2), encoded by (STHE_RS05300 and STHE_RS13210) or (STHE_RS13970 and STHE_RS02600 and STHE_RS02370 and STHE_RS03960).
- H2O + L-alanylglycine ⇌ Glycine + L-Alanine in the cytosol. aminopeptidase (EC 3.4.13.18), encoded by (STHE_RS05300 and STHE_RS13210) or (STHE_RS13970 and STHE_RS02600 and STHE_RS02370 and STHE_RS03960).
- H2O + Gly-Tyr ⇌ Glycine + L-Tyrosine in the cytosol. Gly-Try aminopeptidase (EC 3.4.11.2), encoded by (STHE_RS05300 and STHE_RS13210) or (STHE_RS13970 and STHE_RS02600 and STHE_RS02370 and STHE_RS03960).
- H2O + Gly-Gln ⇌ Glycine + L-Glutamine in the cytosol. aminopeptidase (EC 3.4.13.18), encoded by (STHE_RS05300 and STHE_RS13210) or (STHE_RS13970 and STHE_RS02600 and STHE_RS02370 and STHE_RS03960).
- H2O + Gly-Cys ⇌ Glycine + L-Cysteine in the cytosol. Gly-Cys aminopeptidase (EC 3.4.11.2), encoded by (STHE_RS05300 and STHE_RS13210) or (STHE_RS13970 and STHE_RS02600 and STHE_RS02370 and STHE_RS03960).
- H2O + gly-glu-L ⇌ L-Glutamate + Glycine in the cytosol. methionyl aminopeptidase, encoded by (STHE_RS05300 and STHE_RS13210) or (STHE_RS13970 and STHE_RS02600 and STHE_RS02370 and STHE_RS03960).
- ATP + L-Glutamate + 10-Formyltetrahydrofolate → ADP + Phosphate + H+ + 10-Formyl-THF-L-glutamate in the cytosol. 10-Formyltetrahydrofolate:L-glutamate ligase (ADP-forming) (EC 6.3.2.12, 6.3.2.17), encoded by STHE_RS03110 and STHE_RS15175.
- H2O + ala-L-glu-L ⇌ L-Glutamate + L-Alanine in the cytosol. methionyl aminopeptidase, encoded by (STHE_RS05300 and STHE_RS13210) or (STHE_RS13970 and STHE_RS02600 and STHE_RS02370 and STHE_RS03960).
- 2-Oxoglutarate + 4-Hydroxy-L-glutamate ⇌ L-Glutamate + 4-Hydroxy-2-oxoglutarate in the cytosol. 4-Hydroxy-L-glutamate:2-oxoglutarate aminotransferase (EC 2.6.1.23), encoded by STHE_RS10720 and STHE_RS01540 and STHE_RS13050 and STHE_RS15360 and STHE_RS04210.
- L-Glutamate + H+ + L-3-Cyanoalanine → H2O + CO2 + gamma-Glutamyl-3-aminopropiononitrile in the cytosol. gamma-glutamyltranspeptidase family protein (EC 2.3.2.2), encoded by STHE_RS01500 and STHE_RS15080 and STHE_RS13060 and STHE_RS06795 and STHE_RS04265 and STHE_RS03300 and STHE_RS04880.
- H2O + ala-L-Thr-L ⇌ L-Alanine + L-Threonine in the cytosol. methionyl aminopeptidase, encoded by (STHE_RS05300 and STHE_RS13210) or (STHE_RS13970 and STHE_RS02600 and STHE_RS02370 and STHE_RS03960).
- H2O + Ala-Gln ⇌ L-Alanine + L-Glutamine in the cytosol. aminopeptidase (EC 3.4.13.18), encoded by (STHE_RS05300 and STHE_RS13210) or (STHE_RS13970 and STHE_RS02600 and STHE_RS02370 and STHE_RS03960).
- H2O + ala-L-asp-L ⇌ L-Alanine + L-Aspartate in the cytosol. aminopeptidase (EC 3.4.13.18), encoded by (STHE_RS05300 and STHE_RS13210) or (STHE_RS13970 and STHE_RS02600 and STHE_RS02370 and STHE_RS03960).
- H2O + Ala-His ⇌ L-Alanine + L-Histidine in the cytosol. aminopeptidase (EC 3.4.13.18), encoded by (STHE_RS05300 and STHE_RS13210) or (STHE_RS13970 and STHE_RS02600 and STHE_RS02370 and STHE_RS03960).
- H2O + H+ + met-L-ala-L ⇌ L-Alanine + L-Methionine in the cytosol. methionyl aminopeptidase, encoded by (STHE_RS05300 and STHE_RS13210) or (STHE_RS13970 and STHE_RS02600 and STHE_RS02370 and STHE_RS03960).
- H2O + Gly-Met ⇌ Glycine + L-Methionine in the cytosol. aminopeptidase (EC 3.4.13.18), encoded by (STHE_RS05300 and STHE_RS13210) or (STHE_RS13970 and STHE_RS02600 and STHE_RS02370 and STHE_RS03960).
- H2O + Gly-Leu ⇌ Glycine + L-Leucine in the cytosol. Gly-Leu aminopeptidase (EC 3.4.11.2), encoded by (STHE_RS05300 and STHE_RS13210) or (STHE_RS13970 and STHE_RS02600 and STHE_RS02370 and STHE_RS03960).
- H2O + gly-asn-L ⇌ Glycine + L-Asparagine in the cytosol. methionyl aminopeptidase, encoded by (STHE_RS05300 and STHE_RS13210) or (STHE_RS13970 and STHE_RS02600 and STHE_RS02370 and STHE_RS03960).
- 24 UDP-glucose + Isopentadecanoyllipoteichoic acid (n=24), linked, unsubstituted ⇌ 24 UDP + Isopentadecanoyllipoteichoic acid (n=24), linked, glucose substituted in the cytosol. isopentadecanoyl-lipoteichoic acid synthesis (n=24), linked, glucose substituted (EC 2.4.1.52), encoded by STHE_RS00735.
- NAD + TTP ⇌ NADP + H+ + dTDP in the cytosol. NAD kinase (dTTP) (EC 2.7.1.23), encoded by STHE_RS04775.
- 24 UDP-N-acetylglucosamine + Palmitoyllipoteichoic acid (n=24), linked, unsubstituted ⇌ 24 UDP + Palmitoyllipoteichoic acid (n=24), linked, N-acetyl-D-glucosamine in the cytosol. palmitoyl-lipoteichoic acid synthesis (n=24), linked, N-acetylglucosamine substituted (EC 2.7.8.-), encoded by STHE_RS06455.
- H2O + gly-pro-L → Glycine + L-Proline in the cytosol. methionyl aminopeptidase, encoded by (STHE_RS05300 and STHE_RS13210) or (STHE_RS13970 and STHE_RS02600 and STHE_RS02370 and STHE_RS03960).
- O2 + 2 2-Methylbutyryl-CoA → 2 H2O + 2 Tiglyl-CoA in the cytosol. (S)-2-methylbutanoyl-CoA:oxygen 2,3-oxidoreductase (EC 1.3.99.2), encoded by (STHE_RS04105 and STHE_RS05395 and STHE_RS06030 and STHE_RS11795) or (STHE_RS06040 and STHE_RS02630 and STHE_RS14640 and STHE_RS02635).
- ATP + CoA + fa4 → PPi + AMP + fa4coa in the cytosol. FACOAL150(anteiso) (EC 6.2.1.3), encoded by STHE_RS12720 and STHE_RS15055 and STHE_RS01765 and STHE_RS07445.
- 24 UDP-N-acetylglucosamine + Anteisopentadecanoyllipoteichoic acid (n=24), linked, unsubstituted ⇌ 24 UDP + Anteisopentadecanoyllipoteichoic acid (n=24), linked, N-acetyl-D-glucosamine in the cytosol. anteisopentadecanoyl-lipoteichoic acid synthesis (n=24), linked, N-acetylglucosamine substituted (EC 2.7.8.-), encoded by STHE_RS06455.
- ATP + H2CO3 + AIR → ADP + Phosphate + H+ + 5'-Phosphoribosyl-4-carboxy-5-aminoimidazole in the cytosol. NCAIR synthetase and NCAIR mutase, encoded by STHE_RS09200.
- NADH + H+ + 14-methyl-trans-pentadec-2-enoyl-ACP → NAD + 14-methyl-pentadecanoyl-ACP in the cytosol. 14-methyl-trans-pentadec-2-enoyl-ACP:NAD+ oxidoreductase (A-specific) (EC 1.3.1.0), encoded by STHE_RS04985.
- Acetyl-CoA + Carboxybiotin-carboxyl-carrier protein → Malonyl-CoA + Holo-[carboxylase] in the cytosol. Acetyl-CoA:carbon-dioxide ligase (ADP-forming) (EC 6.4.1.2), encoded by STHE_RS10105 and STHE_RS09300 and STHE_RS05545 and STHE_RS09295.
- NADH + H+ + 10-methyl-trans-undec-2-enoyl-ACP → NAD + 10-methyl-undecanoyl-ACP in the cytosol. 10-methyl-trans-undec-2-enoyl-ACP:NAD+ oxidoreductase (A-specific) (EC 1.3.1.0), encoded by STHE_RS04985.
- Malonyl-acyl-carrierprotein- + 10-methyl-undecanoyl-ACP → CO2 + ACP + 12-methyl-3-oxo-tridecanoyl-ACP in the cytosol. 10-methyl-undecanoyl-ACP:malonyl-[acyl-carrier-protein] C-acyltransferase (decarboxylating) (EC 2.3.1.0), encoded by STHE_RS01830 and STHE_RS06080 and STHE_RS05040 and STHE_RS03185 and STHE_RS13285.
- NADPH + H+ + 12-methyl-3-oxo-tridecanoyl-ACP ⇌ NADP + 12-methyl-3-hydroxy-tridecanoyl-ACP in the cytosol. 12-methyl-3-oxo-tridecanoyl-ACP:NADP+ oxidoreductase (EC 1.1.1.0), encoded by STHE_RS14330 and STHE_RS01935 and STHE_RS14350 and STHE_RS14340 and STHE_RS01840 and STHE_RS00990 and STHE_RS17170 and STHE_RS14345 and STHE_RS14490 and STHE_RS03055 and STHE_RS14335 and STHE_RS01415 and STHE_RS14245 and STHE_RS16865.
- NADH + H+ + 6-methyl-trans-hept-2-enoyl-ACP → NAD + 6-methyl-heptanoyl-ACP in the cytosol. 6-methyl-trans-hept-2-enoyl-ACP:NAD+ oxidoreductase (A-specific) (EC 1.3.1.0), encoded by STHE_RS04985.
- Malonyl-acyl-carrierprotein- + 6-methyl-heptanoyl-ACP → CO2 + ACP + 8-methyl-3-oxo-nonanoyl-ACP in the cytosol. 6-methyl-heptanoyl-ACP:malonyl-[acyl-carrier-protein] C-acyltransferase (decarboxylating) (EC 2.3.1.0), encoded by STHE_RS01830 and STHE_RS06080 and STHE_RS05040 and STHE_RS03185 and STHE_RS13285.
- NADPH + H+ + 8-methyl-3-oxo-nonanoyl-ACP ⇌ NADP + 8-methyl-3-hydroxy-nonanoyl-ACP in the cytosol. 8-methyl-3-oxo-nonanoyl-ACP:NADP+ oxidoreductase (EC 1.1.1.0), encoded by STHE_RS14330 and STHE_RS01935 and STHE_RS14350 and STHE_RS14340 and STHE_RS01840 and STHE_RS00990 and STHE_RS14490 and STHE_RS14345 and STHE_RS17170 and STHE_RS03055 and STHE_RS14335 and STHE_RS01415 and STHE_RS14245 and STHE_RS16865.
- H+ + dATP + GMP ⇌ GDP + dADP in the cytosol. guanylate kinase (GMP:dATP), encoded by STHE_RS01870.
- 2 H+ + Diisohexadecanoylphosphatidylserine ⇌ CO2 + Diisohexadecanoylphosphatidylethanolamine in the cytosol. isohexadecanoyl-phosphatidylserine decarboxylase (EC 4.1.1.65), encoded by STHE_RS17845.
- → RNA transcription in the cytosol. RNA transcription, encoded by STHE_RS03620 and STHE_RS12295 and STHE_RS05160 and STHE_RS05155 and STHE_RS15655 and STHE_RS17635 and STHE_RS05330 and STHE_RS09345 and STHE_RS04845 and STHE_RS06300 and STHE_RS06075 and STHE_RS11140.
- 24 UDP-glucose + Anteisoheptadecanoyllipoteichoic acid (n=24), linked, unsubstituted ⇌ 24 UDP + Anteisoheptadecanoyllipoteichoic acid (n=24), linked, glucose substituted in the cytosol. anteisoheptadecanoyl-lipoteichoic acid synthesis (n=24), linked, glucose substituted (EC 2.4.1.52), encoded by STHE_RS00735.
- O2 + 4 H+ + 4 Cytochrome c2+ ⇌ 2 H2O + 4 Cytochrome c3+ in the cytosol. Ferrocytochrome-c:oxygen oxidoreductase (EC 1.7.2.1, 1.9.3.1), encoded by (STHE_RS08005 and STHE_RS11065) or (STHE_RS03130 and STHE_RS08010) or STHE_RS08015.
- H2O + NAD + Aminoacetaldehyde → NADH + Glycine + 2 H+ in the cytosol. aldehyde dehydrogenase (aminoacetaldehyde, NAD), encoded by STHE_RS01760 and STHE_RS14555 and STHE_RS08380.
- H2O + Ala-Leu → L-Alanine + L-Leucine in the cytosol. aminopeptidase (EC 3.4.13.18), encoded by (STHE_RS05300 and STHE_RS13210) or (STHE_RS13970 and STHE_RS02600 and STHE_RS02370 and STHE_RS03960).
- 24 UDP-glucose + Myristoyllipoteichoic acid (n=24), linked, unsubstituted ⇌ 24 UDP + Myristoyllipoteichoic acid (n=24), linked, glucose substituted in the cytosol. myristoyl-lipoteichoic acid synthesis (n=24), linked, glucose substituted (EC 2.4.1.52), encoded by STHE_RS00735.
- ATP + CoA + fa12 → PPi + AMP + fa12coa in the cytosol. FACOAL170(anteiso) (EC 6.2.1.3), encoded by STHE_RS12720 and STHE_RS15055 and STHE_RS01765 and STHE_RS07445.
- → Protein biosynthesis in the cytosol. Protein biosynthesis, encoded by STHE_RS13260 and STHE_RS08070 and STHE_RS05350 and STHE_RS05200 and STHE_RS08460 and STHE_RS00800 and STHE_RS08360 and STHE_RS11500 and STHE_RS05230 and STHE_RS09730 and STHE_RS07870 and STHE_RS02340 and STHE_RS05310 and STHE_RS05185 and STHE_RS09430 and STHE_RS07320 and STHE_RS09130 and STHE_RS05210 and STHE_RS05225 and STHE_RS08785 and STHE_RS08120 and STHE_RS08245 and STHE_RS05195 and STHE_RS05910 and STHE_RS05235 and STHE_RS09125 and STHE_RS05270 and STHE_RS05565 and STHE_RS05345 and STHE_RS02315 and STHE_RS17795 and STHE_RS08130 and STHE_RS05320 and STHE_RS05260 and STHE_RS05165 and STHE_RS05215 and STHE_RS06335 and STHE_RS03220 and STHE_RS05315 and STHE_RS01650 and STHE_RS05220 and STHE_RS07330 and STHE_RS13255 and STHE_RS01595 and STHE_RS02240 and STHE_RS05265 and STHE_RS08455 and STHE_RS05880 and STHE_RS06100 and STHE_RS05285 and STHE_RS05255 and STHE_RS09135 and STHE_RS05335 and STHE_RS08175 and STHE_RS08155 and STHE_RS09735 and STHE_RS08125 and STHE_RS05275 and STHE_RS10545 and STHE_RS07265 and STHE_RS05240 and STHE_RS05885 and STHE_RS05190 and STHE_RS05245 and STHE_RS15980 and STHE_RS06130 and STHE_RS05205 and STHE_RS08060 and STHE_RS05170 and STHE_RS05280 and STHE_RS01825 and STHE_RS05250 and STHE_RS07835 and STHE_RS05325.
- 2 H+ + Dianteisopentadecanoylphosphatidylserine ⇌ CO2 + Dianteisopentadecanoylphosphatidylethanolamine in the cytosol. anteisopentadecanoyl-phosphatidylserine decarboxylase (EC 4.1.1.65), encoded by STHE_RS17845.
- 45 UDP-glucose + Prenol-45n teichoic acid ⇌ 45 UDP + Prenol-45n teichoic acid-glucose substituted in the cytosol. Poly(glycerol-phosphate) alpha-glucosyltransferase (EC 2.4.1.52), encoded by STHE_RS00735.
- NADH + H+ + (2E)-Decenoyl-CoA → NAD + Decanoyl-CoA in the cytosol. acyl-CoA dehydrogenase (decanoyl-CoA), encoded by STHE_RS04105 and STHE_RS11795 and STHE_RS05395 and STHE_RS06030.
- 24 UDP-glucose + Anteisopentadecanoyllipoteichoic acid (n=24), linked, unsubstituted ⇌ 24 UDP + Anteisopentadecanoyllipoteichoic acid (n=24), linked, glucose substituted in the cytosol. anteisopentadecanoyl-lipoteichoic acid synthesis (n=24), linked, glucose substituted (EC 2.4.1.52), encoded by STHE_RS00735.
- 2 H+ + Diisopentadecanoylphosphatidylserine ⇌ CO2 + Diisopentadecanoylphosphatidylethanolamine in the cytosol. isopentadecanoyl-phosphatidylserine decarboxylase (EC 4.1.1.65), encoded by STHE_RS17845.
- ATP + D-Fructose ⇌ ADP + H+ + D-fructose-6-phosphate in the cytosol. ATP:D-fructose 6-phosphotransferase (EC 2.7.1.1, 2.7.1.4), encoded by STHE_RS03640.
- D-mannose-6-phosphate ⇌ D-fructose-6-phosphate in the cytosol. D-mannose-6-phosphate aldose-ketose-isomerase (EC 5.3.1.8), encoded by STHE_RS17300.
- D-glucose-6-phosphate ⇌ D-fructose-6-phosphate in the cytosol. D-glucose-6-phosphate aldose-ketose-isomerase (EC 5.3.1.9), encoded by STHE_RS12195.
- ALCTT ⇌ 2-Oxo-3-hydroxyisovalerate in the cytosol. 2-Acetolactate methylmutase (EC 5.4.99.3), encoded by STHE_RS07840.
- hexadecanoyl-acp + Malonyl-acyl-carrierprotein- → CO2 + ACP + 3-Oxooctodecanoyl-ACP in the cytosol. 3-Oxooctodecanoyl-ACP:malonyl-[acyl-carrier-protein] C-acyltransferase (decarboxylating) (EC 2.3.1.0), encoded by STHE_RS01830 and STHE_RS06080 and STHE_RS05040 and STHE_RS03185 and STHE_RS13285.
- NADPH + H+ + 3-Oxooctodecanoyl-ACP ⇌ NADP + 3-Hydroxyoctodecanoyl-ACP in the cytosol. 3-Hydroxyoctodecanoyl-ACP:NADP+ oxidoreductase (EC 1.1.1.0), encoded by STHE_RS14330 and STHE_RS01935 and STHE_RS14350 and STHE_RS14345 and STHE_RS17170 and STHE_RS14490 and STHE_RS01840 and STHE_RS00990 and STHE_RS14340 and STHE_RS14335 and STHE_RS03055 and STHE_RS01415 and STHE_RS14245 and STHE_RS16865.
- 3-Hydroxyoctodecanoyl-ACP → H2O + trans-Octodec-2-enoyl-ACP in the cytosol. trans-Octodec-2-enoyl-ACP hydro-lyase (EC 4.2.1.0), no gene assigned.
- NADH + H+ + trans-Octodec-2-enoyl-ACP → NAD + Octodecanoyl-ACP in the cytosol. trans-Octodec-2-enoyl-ACP:NAD+ oxidoreductase (A-specific) (EC 1.3.1.0), encoded by STHE_RS04985.
- 24 UDP-N-acetylglucosamine + Isopentadecanoyllipoteichoic acid (n=24), linked, unsubstituted ⇌ 24 UDP + Isopentadecanoyllipoteichoic acid (n=24), linked, N-acetyl-D-glucosamine in the cytosol. isopentadecanoyl-lipoteichoic acid synthesis (n=24), linked, N-acetylglucosamine substituted (EC 2.7.8.-), encoded by STHE_RS06455.
- H2O + 5-Hydroxyisourate → CO2 + H+ + (R)-Allantoin in the cytosol. rxn04132, no gene assigned.
- 2 H+ + Diisotetradecanoylphosphatidylserine ⇌ CO2 + Diisotetradecanoylphosphatidylethanolamine in the cytosol. isotetradecanoyl-phosphatidylserine decarboxylase (EC 4.1.1.65), encoded by STHE_RS17845.
- 24 UDP-N-acetylglucosamine + Isoheptadecanoyllipoteichoic acid (n=24), linked, unsubstituted ⇌ 24 UDP + Isoheptadecanoyllipoteichoic acid (n=24), linked, N-acetyl-D-glucosamine in the cytosol. isoheptadecanoyl-lipoteichoic acid synthesis (n=24), linked, N-acetylglucosamine substituted (EC 2.7.8.-), encoded by STHE_RS06455.
- ATP + CoA + fa1 → PPi + AMP + fa1coa in the cytosol. FACOAL140(ISO) (EC 6.2.1.3), encoded by STHE_RS12720 and STHE_RS15055 and STHE_RS01765 and STHE_RS07445.
- 24 UDP-glucose + Isotetradecanoyllipoteichoic acid (n=24), linked, unsubstituted ⇌ 24 UDP + Isotetradecanoyllipoteichoic acid (n=24), linked, glucose substituted in the cytosol. isotetradecanoyl-lipoteichoic acid synthesis (n=24), linked, glucose substituted (EC 2.4.1.52), encoded by STHE_RS00735.
- H2O + alpha-Methyl-D-glucoside ⇌ D-Glucose + Methanol in the cytosol. beta-glucosidase (methyl-alpha-D-glucoside) (EC 3.2.1.21), encoded by STHE_RS02420.
- H2O + beta-Methylglucoside ⇌ D-Glucose + Methanol in the cytosol. beta-glucosidase (EC 3.2.1.21), encoded by STHE_RS02420.
- NADH + H+ + 4-methyl-trans-pent-2-enoyl-ACP → NAD + 4-methyl-pentanoyl-ACP in the cytosol. 4-methyl-trans-pent-2-enoyl-ACP:NAD+ oxidoreductase (A-specific) (EC 1.3.1.0), encoded by STHE_RS04985.
- Malonyl-acyl-carrierprotein- + 4-methyl-pentanoyl-ACP → CO2 + ACP + 6-methyl-3-oxo-heptanoyl-ACP in the cytosol. 4-methyl-pentanoyl-ACP:malonyl-[acyl-carrier-protein] C-acyltransferase (decarboxylating) (EC 2.3.1.0), encoded by STHE_RS01830 and STHE_RS06080 and STHE_RS05040 and STHE_RS03185 and STHE_RS13285.
- NADPH + H+ + 6-methyl-3-oxo-heptanoyl-ACP ⇌ NADP + 6-methyl-3-hydroxy-heptanoyl-ACP in the cytosol. 6-methyl-3-oxo-heptanoyl-ACP:NADP+ oxidoreductase (EC 1.1.1.0), encoded by STHE_RS14330 and STHE_RS01935 and STHE_RS14350 and STHE_RS14340 and STHE_RS01840 and STHE_RS00990 and STHE_RS14345 and STHE_RS17170 and STHE_RS14490 and STHE_RS14335 and STHE_RS03055 and STHE_RS01415 and STHE_RS14245 and STHE_RS16865.
- NADH + H+ + 12-methyl-trans-tridec-2-enoyl-ACP → NAD + 12-methyl-tridecanoyl-ACP in the cytosol. 12-methyl-trans-tridec-2-enoyl-ACP:NAD+ oxidoreductase (A-specific) (EC 1.3.1.0), encoded by STHE_RS04985.
- Malonyl-acyl-carrierprotein- + 12-methyl-tridecanoyl-ACP → CO2 + ACP + 14-methyl-3-oxo-pentadecanoyl-ACP in the cytosol. 12-methyl-tridecanoyl-ACP:malonyl-[acyl-carrier-protein] C-acyltransferase (decarboxylating) (EC 2.3.1.0), encoded by STHE_RS01830 and STHE_RS06080 and STHE_RS05040 and STHE_RS03185 and STHE_RS13285.
- NADPH + H+ + 14-methyl-3-oxo-pentadecanoyl-ACP ⇌ NADP + 14-methyl-3-hydroxy-pentadecanoyl-ACP in the cytosol. 14-methyl-3-oxo-pentadecanoyl-ACP:NADP+ oxidoreductase (EC 1.1.1.0), encoded by STHE_RS14330 and STHE_RS01935 and STHE_RS14350 and STHE_RS14340 and STHE_RS01840 and STHE_RS00990 and STHE_RS14345 and STHE_RS17170 and STHE_RS14490 and STHE_RS14335 and STHE_RS03055 and STHE_RS01415 and STHE_RS14245 and STHE_RS16865.
- H2O + Glycerone-phosphate → Phosphate + Glycerone in the cytosol. Glycerone phosphate phosphohydrolase (alkaline optimum) (EC 3.1.3.1, 3.1.3.2), encoded by STHE_RS09895.
- H+ + Glycerol-3-phosphate + Palmitoyl-CoA → CoA + 1-hexadecanoyl-sn-glycerol 3-phosphate in the cytosol. glycerol-3-phosphate: acyl-coa acyltransferase (16:0) (EC 2.3.1.15), encoded by STHE_RS05865 and STHE_RS15550.
- Palmitoyl-CoA + 1-hexadecanoyl-sn-glycerol 3-phosphate → CoA + 1,2-dihexadecanoyl-sn-glycerol 3-phosphate in the cytosol. palmitoyl-1-acylglycerol-3-phosphate O-acyltransferase (EC 2.3.1.51), encoded by STHE_RS02155.
- 4a-Hydroxytetrahydrobiopterin ⇌ H2O + Dihydrobiopterin in the cytosol. 4a-hydroxytetrahydrobiopterin hydro-lyase (EC 4.2.1.96), encoded by STHE_RS12310.
- ATP + CoA + fa11 → PPi + AMP + fa11coa in the cytosol. FACOAL170(ISO) (EC 6.2.1.3), encoded by STHE_RS12720 and STHE_RS15055 and STHE_RS01765 and STHE_RS07445.
- 24 UDP-glucose + Isohexadecanoyllipoteichoic acid (n=24), linked, unsubstituted ⇌ 24 UDP + Isohexadecanoyllipoteichoic acid (n=24), linked, glucose substituted in the cytosol. isohexadecanoyl-lipoteichoic acid synthesis (n=24), linked, glucose substituted (EC 2.4.1.52), encoded by STHE_RS00735.
- 24 UDP-glucose + Isoheptadecanoyllipoteichoic acid (n=24), linked, unsubstituted ⇌ 24 UDP + Isoheptadecanoyllipoteichoic acid (n=24), linked, glucose substituted in the cytosol. isoheptadecanoyl-lipoteichoic acid synthesis (n=24), linked, glucose substituted (EC 2.4.1.52), encoded by STHE_RS00735.
- 24 UDP-N-acetylglucosamine + Stearoyllipoteichoic acid (n=24), linked, unsubstituted ⇌ 24 UDP + Stearoyllipoteichoic acid (n=24), linked, N-acetyl-D-glucosamine in the cytosol. stearoyl-lipoteichoic acid synthesis (n=24), linked, N-acetylglucosamine substituted (EC 2.7.8.-), encoded by STHE_RS06455.
- ATP + CoA + fa3 → PPi + AMP + fa3coa in the cytosol. FACOAL150(ISO) (EC 6.2.1.3), encoded by STHE_RS12720 and STHE_RS15055 and STHE_RS01765 and STHE_RS07445.
- NAD + Dihydrolipoamide ⇌ NADH + H+ + Lipoamide in the cytosol. Dihydrolipoamide:NAD+ oxidoreductase (EC 1.8.1.4), encoded by STHE_RS17365.
- 24 UDP-N-acetylglucosamine + Isohexadecanoyllipoteichoic acid (n=24), linked, unsubstituted ⇌ 24 UDP + Isohexadecanoyllipoteichoic acid (n=24), linked, N-acetyl-D-glucosamine in the cytosol. isohexadecanoyl-lipoteichoic acid synthesis (n=24), linked, N-acetylglucosamine substituted (EC 2.7.8.-), encoded by STHE_RS06455.
- NADH + H+ + 8-methyl-trans-non-2-enoyl-ACP → NAD + 8-methyl-nonanoyl-ACP in the cytosol. 8-methyl-trans-non-2-enoyl-ACP:NAD+ oxidoreductase (A-specific) (EC 1.3.1.0), encoded by STHE_RS04985.
- Malonyl-acyl-carrierprotein- + 8-methyl-nonanoyl-ACP → CO2 + ACP + 10-methyl-3-oxo-undecanoyl-ACP in the cytosol. 8-methyl-nonanoyl-ACP:malonyl-[acyl-carrier-protein] C-acyltransferase (decarboxylating) (EC 2.3.1.0), encoded by STHE_RS01830 and STHE_RS06080 and STHE_RS05040 and STHE_RS03185 and STHE_RS13285.
- NADPH + H+ + 10-methyl-3-oxo-undecanoyl-ACP ⇌ NADP + 10-methyl-3-hydroxy-undecanoyl-ACP in the cytosol. 10-methyl-3-oxo-undecanoyl-ACP:NADP+ oxidoreductase (EC 1.1.1.0), encoded by STHE_RS14330 and STHE_RS01935 and STHE_RS14350 and STHE_RS14340 and STHE_RS01840 and STHE_RS00990 and STHE_RS17170 and STHE_RS14345 and STHE_RS14490 and STHE_RS03055 and STHE_RS14335 and STHE_RS01415 and STHE_RS14245 and STHE_RS16865.
- NADH + H+ + (2E)-Dodecenoyl-CoA → NAD + Lauroyl-CoA in the cytosol. acyl-CoA dehydrogenase (dodecanoyl-CoA), encoded by STHE_RS04105 and STHE_RS11795 and STHE_RS05395 and STHE_RS06030.
- H2O + 5-Hydroxyisourate → CO2 + H+ + Allantoin in the cytosol. rxn04133, no gene assigned.
- H2O + Allantoin ⇌ Allantoate in the cytosol. Allantoin amidohydrolase (EC 3.5.2.5), encoded by STHE_RS07030.
- NADH + H+ + Nitrous oxide → H2O + NAD + N2 in the cytosol. Nitrogen:(NAD) oxidoreductase (N2O-forming) (EC 1.7.99.6), encoded by STHE_RS03650.
- H2O + NG,NG-Dimethyl-L-arginine → Citrulline + (CH3)2NH in the cytosol. Nomega,Nomega'-dimethyl-L-arginine dimethylamidohydrolase (EC 3.5.3.18), encoded by STHE_RS13120.
- H2O + Acetamide → NH3 + Acetate in the cytosol. Acetamide amidohydrolase (EC 3.5.1.4), encoded by STHE_RS01255.
- 24 UDP-glucose + Stearoyllipoteichoic acid (n=24), linked, unsubstituted ⇌ 24 UDP + Stearoyllipoteichoic acid (n=24), linked, glucose substituted in the cytosol. stearoyl-lipoteichoic acid synthesis (n=24), linked, glucose substituted (EC 2.4.1.52), encoded by STHE_RS00735.
- 24 UDP-N-acetylglucosamine + Myristoyllipoteichoic acid (n=24), linked, unsubstituted ⇌ 24 UDP + Myristoyllipoteichoic acid (n=24), linked, N-acetyl-D-glucosamine in the cytosol. myristoyl-lipoteichoic acid synthesis (n=24), linked, N-acetylglucosamine substituted (EC 2.7.8.-), encoded by STHE_RS06455.
- O2 + 2 Isobutyryl-CoA → 2 H2O + 2 Methacrylyl-CoA in the cytosol. 2-Methylpropanoyl-CoA:oxygen 2,3-oxidoreductase (EC 1.3.99.2), encoded by STHE_RS06040 and STHE_RS02630 and STHE_RS14640 and STHE_RS02635.
- 24 UDP-N-acetylglucosamine + Isotetradecanoyllipoteichoic acid (n=24), linked, unsubstituted ⇌ 24 UDP + Isotetradecanoyllipoteichoic acid (n=24), linked, N-acetyl-D-glucosamine in the cytosol. isotetradecanoyl-lipoteichoic acid synthesis (n=24), linked, N-acetylglucosamine substituted (EC 2.7.8.-), encoded by STHE_RS06455.
- 2 Phosphatidylglycerol dioctadecanoyl → Glycerol + Stearoylcardiolipin (B. subtilis) in the cytosol. stearoyl-cardiolipin synthase, no gene assigned.
- H2O + Adenosine 3-5-bisphosphate → Phosphate + AMP in the cytosol. Adenosine 3',5'-bisphosphate 3'-phosphohydrolase (EC 3.1.3.7), no gene assigned.
- O2 + 2 2-Octaprenylphenol → 2 2-Octaprenyl-6-hydroxyphenol in the cytosol. 2-octaprenylphenol hydroxylase, no gene assigned.
- Isopentenyldiphosphate + all-trans-Heptaprenyl diphosphate → PPi + H+ + Farnesylfarnesylgeraniol in the cytosol. rxn12008 (EC 2.5.1.-), no gene assigned.
- O2 + 2-Octaprenyl-6-methoxyphenol → H2O + 2-Octaprenyl-6-methoxy-1,4-benzoquinone in the cytosol. 2-octaprenyl-6-methoxyphenol hydroxylase, no gene assigned.
- H+ + 5-Methylthioadenosine + L-Homoserine → H2O + S-Adenosyl-L-methionine in the cytosol. S-Adenosyl-L-methionine hydrolase (EC 3.3.1.2), no gene assigned.
- H2O + trdox + Peptide-L-methionine ⇌ trdrd + Peptide-L-methionine (R)-S-oxide in the cytosol. peptide-methionine:thioredoxin-disulfide S-oxidoreductase (EC 1.8.4.12), encoded by STHE_RS11345.
- H2O2 + trdrd → 2 H2O + trdox in the cytosol. hydrogen peroxide reductase (thioredoxin) (EC 1.11.1.-), encoded by STHE_RS07405 and STHE_RS00725.
- TPP + ALCTT ⇌ Pyruvate + 2-Hydroxyethyl-ThPP in the cytosol. 2-Acetolactate pyruvate-lyase (carboxylating) (EC 2.2.1.6), encoded by STHE_RS07845 and STHE_RS07850.
- 2-Oxobutyrate + 2-Hydroxyethyl-ThPP ⇌ TPP + 2-Aceto-2-hydroxybutanoate in the cytosol. (S)-2-Aceto-2-hydroxybutanoate pyruvate-lyase (carboxylating) (EC 2.2.1.6), encoded by STHE_RS07845 and STHE_RS07850.